SRR9275368.asm1 (Gibbons-Lab/2021_microbiome_course_data): Transport of unknown mechanism
Organism: an organism or community that the file does not name
3 reactions and 1 gene.
The model file names no subsystems; reactions are grouped by the subsystem or pathway that their identifiers have in BiGG, VMH, KEGG or MetaCyc, so a group may be only a fragment of its pathway.

1. Acetamide transport, extracellular (ADtr)
   Acetamide [extracellular space] => Acetamide [cytosol]

2. Release of biotin across the basolatral membrane (BTNTe)
   Biotin [cytosol] <=> Biotin [extracellular space]
   Genes: k141_211_4

3. IBTOLt
   Isobutanol [cytosol] => Isobutanol [extracellular space]